Model Exported from COBRA Toolbox (emilpaulitz/PCM): Starch and sucrose metabolism
Organism: Arabidopsis thaliana
17 reactions and 27 genes.

- beta-D-glucose 6-phosphate <=> Glucose 1-phosphate in the chloroplast. Phosphoglucomutase (EC 5.4.2.2), encoded by T459_09238 or lcl_AYRZ02000001.1_prot_PHT94329.1_2211 or lcl_AYRZ02000001.1_prot_PHT95135.1_3017.
- 2 H+, proton + Glucose 1-phosphate <=> D-Glucose 6-phosphate in the chloroplast. alpha-D-glucose 1,6-phosphomutase (EC 5.4.2.2), encoded by T459_09238.
- D-Glucose 6-phosphate <=> D-Fructose 6-phosphate in the chloroplast. D-glucose-6-phosphate aldose-ketose-isomerase (EC 5.3.1.9), encoded by T459_12781.
- UDP-Glucose + D-Fructose 6-phosphate => Uridine diphosphate + H+, proton + Sucrose 6'-phosphate in the chloroplast. UDP-glucose:D-fructose-6-phosphate 2-alpha-D-glucosyltransferase (EC 2.4.1.14), encoded by Potri.018G124700 or Potri.018G025100 or Potri.006G064300 or Potri.017G057800 or Potri.013G095500 or Potri.001G317600. Evidence and GPR from Uniprot or BRENDA
- UDP-Glucose + D-Fructose <=> Uridine diphosphate + H+, proton + Sucrose in the chloroplast. UDP-glucose:D-fructose 2-alpha-D-glucosyltransferase (EC 2.4.1.13), encoded by SUS2 [At5g49190]. Evidence and GPR from Uniprot or BRENDA
- Adenosine 5-triphosphate + H+, proton + Glucose 1-phosphate => Diphosphate, Pyrophosphate + ADP-Glucose in the chloroplast. G1P adenylyltransferase (EC 2.7.7.27), encoded by (APS2 [At1g05610] and APL2 [At1g27680]) or (APS2 [At1g05610] and APL4 [At2g21590]) or (APS2 [At1g05610] and APL3 [At4g39210]) or (APS2 [At1g05610] and APL1 [At5g19220]) or (APL2 [At1g27680] and (lcl_AYRZ02000007.1_prot_PHT76914.1_1839 or lcl_AYRZ02000009.1_prot_PHT72937.1_1374)) or (APL4 [At2g21590] and (lcl_AYRZ02000007.1_prot_PHT76914.1_1839 or lcl_AYRZ02000009.1_prot_PHT72937.1_1374)) or (APL3 [At4g39210] and (lcl_AYRZ02000007.1_prot_PHT76914.1_1839 or lcl_AYRZ02000009.1_prot_PHT72937.1_1374)) or (APL1 [At5g19220] and (lcl_AYRZ02000007.1_prot_PHT76914.1_1839 or lcl_AYRZ02000009.1_prot_PHT72937.1_1374)).
- H2O, water + ADP-Glucose => Adenosine 5-diphosphate + H+, proton + Starch, X+1 glucose units in the chloroplast. starch synthase (EC 2.4.1.21), encoded by T459_06992.
- Adenosine 5-triphosphate + H+, proton + D-Fructose => Adenosine 5-diphosphate + D-Fructose 6-phosphate in the chloroplast. ATP:D-fructose 6-phosphotransferase (EC 2.7.1.1, 2.7.1.4), encoded by AT1G66430 [At1g66430].
- ADP-Glucose + Starch, X+1 glucose units => Adenosine 5-diphosphate + H+, proton + Starch, X+2 glucose units in the chloroplast. starch synthase (EC 2.4.1.21), encoded by T459_06992.
- ADP-Glucose + Starch, X+2 glucose units => Adenosine 5-diphosphate + H+, proton + Starch, X+3 glucose units in the chloroplast. starch synthase (EC 2.4.1.21), encoded by T459_06992.
- 2 Starch, X+3 glucose units => Glucose + Starch, X+5 glucose units in the chloroplast. disproportionating enzyme (EC 2.4.1.25), no gene assigned.
- H2O, water + Starch, X+5 glucose units => Maltose + Starch, X+3 glucose units in the chloroplast. amylase (EC 3.2.1.1, 3.2.1.2), no gene assigned.
- Orthophosphate + Starch, X+2 glucose units => Glucose 1-phosphate + Starch, X+1 glucose units in the chloroplast. (starch) phosphorylase (EC 3.2.1.1, 2.4.1.1), encoded by AMY3 [At1g69830] and lcl_AYRZ02000009.1_prot_PHT72487.1_924.
- H2O, water + ADP-Glucose => Adenosine 5-monophosphate + 2 H+, proton + Glucose 1-phosphate in the chloroplast. ADP-glucose glucose-1-phosphohydrolase (EC 3.6.1.21), encoded by NUDX14 [At4g11980]. Imported from aragem model, gpr from Uniprot
- H2O, water + Sucrose => Glucose + D-Fructose in the chloroplast. sucrose glucohydrolase (EC 3.2.1.10, 3.2.1.20, 3.2.1.26, 3.2.1.48), no gene assigned. Evidence and GPR from Uniprot or BRENDA
- H2O, water + Sucrose 6'-phosphate => Orthophosphate + 2 H+, proton + Sucrose in the chloroplast. sucrose-6F-phosphate phosphohydrolase (EC 3.1.3.24), encoded by Potri.006G199800 or Potri.008G013300 or Potri.016G066100. Evidence and GPR from Uniprot or BRENDA
- H2O, water + alpha,alpha'-Trehalose 6-phosphate => Orthophosphate + 2 H+, proton + alpha,alpha-Trehalose in the chloroplast. trehalose-6-phosphate phosphohydrolase (EC 3.1.3.12), encoded by A0AAN7RLJ0. Imported from aragem model, gpr from Uniprot